oleate biosynthesis IV (anaerobic) in an organism or community that the file does not name
Subsystem of miBC2022_Adlercreutzia_murintestinalis_DSM112345-draft (thh32/MiMiC2), a genome-scale metabolic model of an organism or community that the file does not name. It holds 49 reactions and 5 genes.

1. Butyryl-[acyl-carrier protein]:malonyl-CoA C-acyltransferase(decarboxylating, oxoacyl- and enoyl-reducing), EC 1.3.1.9
   H+ + NADH + But-2-enoyl-[acyl-carrier protein] -> NAD + Butyryl-ACP  (cytosol)
   Genes: NODE_11_length_80567_cov_14.797304_58641_60164 or NODE_1_length_149582_cov_16.118143_54638_53721

2. butyryl-[acyl-carrier protein]:malonyl-[acyl-carrier-protein] C-acyltransferase (decarboxylating), EC 2.3.1.179, 2.3.1.41
   H+ + Butyryl-ACP + Malonyl-acyl-carrierprotein- -> CO2 + 3-Oxohexanoyl-[acp] + ACP  (cytosol)
   Genes: NODE_11_length_80567_cov_14.797304_58641_60164 or NODE_15_length_57909_cov_14.628095_39727_38618 or NODE_1_length_149582_cov_16.118143_55852_57111

3. (3R)-3-Hydroxyhexanoyl-[acyl-carrier-protein]:NADP+ oxidoreductase, EC 1.1.1.100
   NADP + D-3-Hydroxyhexanoyl-[acp] <-> H+ + NADPH + 3-Oxohexanoyl-[acp]  (cytosol)
   Genes: NODE_11_length_80567_cov_14.797304_58641_60164 or NODE_1_length_149582_cov_16.118143_55079_55813

4. Dodecanoyl-[acyl-carrier protein]:malonyl-CoA C-acyltransferase(decarboxylating, oxoacyl- and enoyl-reducing), EC 1.3.1.9
   H+ + NADH + (2E)-Dodecenoyl-[acp] -> NAD + Dodecanoyl-ACP  (cytosol)
   Genes: NODE_11_length_80567_cov_14.797304_58641_60164 or NODE_1_length_149582_cov_16.118143_54638_53721

5. dodecanoyl-[acyl-carrier-protein]:malonyl-[acyl-carrier-protein] C-acyltransferase (decarboxylating), EC 2.3.1.179, 2.3.1.41
   H+ + Dodecanoyl-ACP + Malonyl-acyl-carrierprotein- -> CO2 + 3-oxotetradecanoyl-acp + ACP  (cytosol)
   Genes: NODE_11_length_80567_cov_14.797304_58641_60164 or NODE_15_length_57909_cov_14.628095_39727_38618 or NODE_1_length_149582_cov_16.118143_55852_57111

6. (3R)-3-Hydroxytetradecanoyl-[acyl-carrier-protein]:NADP+ oxidoreductase, EC 1.1.1.100
   NADP + HMA <-> H+ + NADPH + 3-oxotetradecanoyl-acp  (cytosol)
   Genes: NODE_11_length_80567_cov_14.797304_58641_60164 or NODE_1_length_149582_cov_16.118143_55079_55813

7. (3R)-3-Hydroxybutanoyl-[acyl-carrier-protein] hydro-lyase, EC 2.3.1.86
   D-3-Hydroxyhexanoyl-[acp] <-> H2O + (2E)-Hexenoyl-[acp]  (cytosol)
   Genes: NODE_11_length_80567_cov_14.797304_58641_60164

8. Hexanoyl-[acyl-carrier protein]:malonyl-CoA C-acyltransferase(decarboxylating, oxoacyl- and enoyl-reducing), EC 1.3.1.9
   H+ + NADH + (2E)-Hexenoyl-[acp] -> NAD + Hexanoyl-ACP  (cytosol)
   Genes: NODE_11_length_80567_cov_14.797304_58641_60164 or NODE_1_length_149582_cov_16.118143_54638_53721

9. hexanoyl-[acyl-carrier protein]:malonyl-[acyl-carrier-protein] C-acyltransferase (decarboxylating), EC 2.3.1.179, 2.3.1.41
   H+ + Hexanoyl-ACP + Malonyl-acyl-carrierprotein- -> CO2 + 3-oxooctanoyl-acp + ACP  (cytosol)
   Genes: NODE_11_length_80567_cov_14.797304_58641_60164 or NODE_15_length_57909_cov_14.628095_39727_38618 or NODE_1_length_149582_cov_16.118143_55852_57111

10. (3R)-3-Hydroxyoctanoyl-[acyl-carrier-protein]:NADP+ oxidoreductase, EC 1.1.1.100
   NADP + (R)-3-Hydroxyoctanoyl-[acyl-carrier protein] <-> H+ + NADPH + 3-oxooctanoyl-acp  (cytosol)
   Genes: NODE_11_length_80567_cov_14.797304_58641_60164 or NODE_1_length_149582_cov_16.118143_55079_55813

11. (3R)-3-Hydroxypalmitoyl-[acyl-carrier-protein] hydro-lyase, EC 2.3.1.86
   R-3-hydroxypalmitoyl-acyl-carrierprotein- <-> H2O + (2E)-Hexadecenoyl-[acp]  (cytosol)
   Genes: NODE_11_length_80567_cov_14.797304_58641_60164

12. Hexadecanoyl-[acyl-carrier protein]:malonyl-CoA C-acyltransferase(decarboxylating, oxoacyl- and enoyl-reducing), EC 1.3.1.9
   H+ + NADH + (2E)-Hexadecenoyl-[acp] -> NAD + hexadecanoyl-acp  (cytosol)
   Genes: NODE_11_length_80567_cov_14.797304_58641_60164 or NODE_1_length_149582_cov_16.118143_54638_53721

13. trans hexadecenoyl-[acp] reductase, EC 1.3.1.9
   H+ + NADH + (2E)-Hexadecenoyl-[acp] -> NAD + Palmitoyl-ACP  (cytosol)
   Genes: NODE_1_length_149582_cov_16.118143_54638_53721

14. 3-oxoacyl-[acyl-carrier-protein] synthase (n-C18:0), EC 2.3.1.179, 2.3.1.41
   H+ + Malonyl-acyl-carrierprotein- + Palmitoyl-ACP -> CO2 + ACP + 3-Oxooctadecanoyl-[acyl-carrier protein]  (cytosol)
   Genes: NODE_1_length_149582_cov_16.118143_55852_57111

15. 3-oxoacyl-[acyl-carrier-protein] reductase (n-C18:0), EC 1.1.1.100
   H+ + NADPH + 3-Oxooctadecanoyl-[acyl-carrier protein] <-> NADP + R-3-Hydroxyoctadecanoyl-acyl-carrierprotein-  (cytosol)
   Genes: NODE_1_length_149582_cov_16.118143_55079_55813

16. (3R)-3-Hydroxybutanoyl-[acyl-carrier-protein] hydro-lyase, EC 2.3.1.86
   (R)-3-Hydroxyoctanoyl-[acyl-carrier protein] -> H2O + (2E)-Octenoyl-[acp]  (cytosol)
   Genes: NODE_11_length_80567_cov_14.797304_58641_60164

17. Octanoyl-[acyl-carrier protein]:malonyl-CoA C-acyltransferase(decarboxylating, oxoacyl- and enoyl-reducing), EC 1.3.1.9
   H+ + NADH + (2E)-Octenoyl-[acp] -> NAD + Octanoyl-ACP  (cytosol)
   Genes: NODE_11_length_80567_cov_14.797304_58641_60164 or NODE_1_length_149582_cov_16.118143_54638_53721

18. Octanoyl-[acyl-carrier protein]:malonyl-[acyl-carrier-protein] C-acyltransferase (decarboxylating), EC 2.3.1.179, 2.3.1.41
   H+ + Octanoyl-ACP + Malonyl-acyl-carrierprotein- -> CO2 + 3-oxodecanoyl-acp + ACP  (cytosol)
   Genes: NODE_11_length_80567_cov_14.797304_58641_60164 or NODE_15_length_57909_cov_14.628095_39727_38618 or NODE_1_length_149582_cov_16.118143_55852_57111

19. (3R)-3-Hydroxydecanoyl-[acyl-carrier-protein]:NADP+ oxidoreductase, EC 1.1.1.100
   H+ + NADPH + 3-oxodecanoyl-acp -> NADP + (R)-3-Hydroxydecanoyl-[acyl-carrier protein]  (cytosol)
   Genes: NODE_11_length_80567_cov_14.797304_58641_60164 or NODE_1_length_149582_cov_16.118143_55079_55813

20. (3R)-3-Hydroxybutanoyl-[acyl-carrier-protein] hydro-lyase, EC 2.3.1.86
   (R)-3-Hydroxydecanoyl-[acyl-carrier protein] <-> H2O + (2E)-Decenoyl-[acp]  (cytosol)
   Genes: NODE_11_length_80567_cov_14.797304_58641_60164

21. Decanoyl-[acyl-carrier protein]:malonyl-CoA C-acyltransferase(decarboxylating, oxoacyl- and enoyl-reducing), EC 1.3.1.9
   H+ + NADH + (2E)-Decenoyl-[acp] -> NAD + Decanoyl-ACP  (cytosol)
   Genes: NODE_11_length_80567_cov_14.797304_58641_60164 or NODE_1_length_149582_cov_16.118143_54638_53721

22. Decanoyl-[acyl-carrier protein]:malonyl-[acyl-carrier-protein] C-acyltransferase (decarboxylating), EC 2.3.1.179, 2.3.1.41
   H+ + Decanoyl-ACP + Malonyl-acyl-carrierprotein- -> CO2 + 3-oxododecanoyl-acp + ACP  (cytosol)
   Genes: NODE_11_length_80567_cov_14.797304_58641_60164 or NODE_15_length_57909_cov_14.628095_39727_38618 or NODE_1_length_149582_cov_16.118143_55852_57111

23. (3R)-3-Hydroxydodecanoyl-[acyl-carrier-protein]:NADP+ oxidoreductase, EC 1.1.1.100
   NADP + D-3-Hydroxydodecanoyl-[acp] <-> H+ + NADPH + 3-oxododecanoyl-acp  (cytosol)
   Genes: NODE_11_length_80567_cov_14.797304_58641_60164 or NODE_1_length_149582_cov_16.118143_55079_55813

24. (3R)-3-Hydroxypalmitoyl-[acyl-carrier-protein] hydro-lyase, EC 2.3.1.86
   HMA <-> H2O + (2E)-Tetradecenoyl-[acp]  (cytosol)
   Genes: NODE_11_length_80567_cov_14.797304_58641_60164

25. Tetradecanoyl-[acyl-carrier protein]:malonyl-CoA C-acyltransferase(decarboxylating, oxoacyl- and enoyl-reducing), EC 1.3.1.9
   H+ + NADH + (2E)-Tetradecenoyl-[acp] -> NAD + Myristoyl-ACP  (cytosol)
   Genes: NODE_11_length_80567_cov_14.797304_58641_60164 or NODE_1_length_149582_cov_16.118143_54638_53721

26. Tetradecanoyl-[acyl-carrier protein]:malonyl-[acyl-carrier-protein] C-acyltransferase (decarboxylating), EC 2.3.1.179, 2.3.1.41
   H+ + Myristoyl-ACP + Malonyl-acyl-carrierprotein- -> CO2 + 3-oxohexadecanoyl-acp + ACP  (cytosol)
   Genes: NODE_11_length_80567_cov_14.797304_58641_60164 or NODE_15_length_57909_cov_14.628095_39727_38618 or NODE_1_length_149582_cov_16.118143_55852_57111

27. (3R)-3-Hydroxypalmitoyl-[acyl-carrier-protein]:NADP+ oxidoreductase, EC 1.1.1.100
   NADP + R-3-hydroxypalmitoyl-acyl-carrierprotein- <-> H+ + NADPH + 3-oxohexadecanoyl-acp  (cytosol)
   Genes: NODE_11_length_80567_cov_14.797304_58641_60164 or NODE_1_length_149582_cov_16.118143_55079_55813

28. (3R)-3-Hydroxybutanoyl-[acyl-carrier protein]:NADP+ oxidoreductase, EC 1.1.1.100
   NADP + (R)-3-Hydroxybutanoyl-[acyl-carrier protein] <-> H+ + NADPH + Acetoacetyl-ACP  (cytosol)
   Genes: NODE_11_length_80567_cov_14.797304_58641_60164 or NODE_1_length_149582_cov_16.118143_55079_55813

29. acyl-[acyl-carrier-protein]:NAD+ oxidoreductase, EC 1.3.1.9
   H+ + NADH + trans-2,3-Dehydroacyl-[acyl-carrier protein] -> NAD + Acyl-[acyl-carrier protein]  (cytosol)
   Genes: NODE_1_length_149582_cov_16.118143_54638_53721

30. rxn07579, EC 1.3.1.9
   H+ + NADH + (2E)-Octadecenoyl-[acp] -> NAD + Stearoyl-[acyl-carrier protein]  (cytosol)
   Genes: NODE_1_length_149582_cov_16.118143_54638_53721

31. 3-oxoacyl-[acyl-carrier-protein] synthase (n-C12:1), EC 2.3.1.179, 2.3.1.41
   H+ + Malonyl-acyl-carrierprotein- + cis-dec-3-enoyl-[acyl-carrier protein] -> CO2 + ACP + 3-oxo-cis-dodec-5-enoyl-[acyl-carrier protein]  (cytosol)
   Genes: NODE_1_length_149582_cov_16.118143_55852_57111

32. 3-oxoacyl-[acyl-carrier-protein] reductase (n-C12:1), EC 1.1.1.100
   H+ + NADPH + 3-oxo-cis-dodec-5-enoyl-[acyl-carrier protein] <-> NADP + (R)-3-hydroxy-cis-dodec-5-enoyl-[acyl-carrier protein]  (cytosol)
   Genes: NODE_1_length_149582_cov_16.118143_55079_55813

33. enoyl-[acyl-carrier-protein] reductase (NADH) (n-C12:1), EC 1.3.1.9
   H+ + NADH + trans-3-cis-5-dodecenoyl-[acyl-carrier protein] <-> NAD + cis-dodec-5-enoyl-[acyl-carrier protein]  (cytosol)
   Genes: NODE_1_length_149582_cov_16.118143_54638_53721

34. 3-oxoacyl-[acyl-carrier-protein] synthase (n-C14:1), EC 2.3.1.179, 2.3.1.41
   H+ + Malonyl-acyl-carrierprotein- + cis-dodec-5-enoyl-[acyl-carrier protein] -> CO2 + ACP + 3-oxo-cis-myristol-7-eoyl-[acyl-carrier protein]  (cytosol)
   Genes: NODE_1_length_149582_cov_16.118143_55852_57111

35. 3-oxoacyl-[acyl-carrier-protein] reductase (n-C14:1), EC 1.1.1.100
   H+ + NADPH + 3-oxo-cis-myristol-7-eoyl-[acyl-carrier protein] <-> NADP + (R)-3-hydroxy-cis-myristol-7-eoyl-[acyl-carrier protein]  (cytosol)
   Genes: NODE_1_length_149582_cov_16.118143_55079_55813

36. enoyl-[acyl-carrier-protein] reductase (NADH) (n-C14:1), EC 1.3.1.9
   H+ + NADH + trans-3-cis-7-myristoleoyl-[acyl-carrier protein] <-> NAD + Tetradecenoyl-ACP  (cytosol)
   Genes: NODE_1_length_149582_cov_16.118143_54638_53721

37. 3-oxoacyl-[acyl-carrier-protein] synthase (n-C16:1), EC 2.3.1.179, 2.3.1.41
   H+ + Malonyl-acyl-carrierprotein- + Tetradecenoyl-ACP -> CO2 + ACP + 3-oxo-cis-palm-9-eoyl-[acyl-carrier protein]  (cytosol)
   Genes: NODE_1_length_149582_cov_16.118143_55852_57111

38. 3-oxoacyl-[acyl-carrier-protein] reductase (n-C16:1), EC 1.1.1.100
   H+ + NADPH + 3-oxo-cis-palm-9-eoyl-[acyl-carrier protein] <-> NADP + (R)-3-hydroxy-cis-palm-9-eoyl-[acyl-carrier protein]  (cytosol)
   Genes: NODE_1_length_149582_cov_16.118143_55079_55813

39. enoyl-[acyl-carrier-protein] reductase (NADH) (n-C16:1), EC 1.3.1.9
   H+ + NADH + trans-3-cis-9-palmitoleoyl-[acyl-carrier protein] <-> NAD + Hexadecenoyl-ACP  (cytosol)
   Genes: NODE_1_length_149582_cov_16.118143_54638_53721

40. 3-oxoacyl-[acyl-carrier-protein] synthase (n-C18:1), EC 2.3.1.179, 2.3.1.41
   H+ + Malonyl-acyl-carrierprotein- + Hexadecenoyl-ACP -> CO2 + ACP + 3-oxo-cis-vacc-11-enoyl-[acyl-carrier protein]  (cytosol)
   Genes: NODE_1_length_149582_cov_16.118143_55852_57111

41. 3-oxoacyl-[acyl-carrier-protein] reductase (n-C18:1), EC 1.1.1.100
   H+ + NADPH + 3-oxo-cis-vacc-11-enoyl-[acyl-carrier protein] <-> NADP + (R)-3-hydroxy-cis-vacc-11-enoyl-[acyl-carrier protein]  (cytosol)
   Genes: NODE_1_length_149582_cov_16.118143_55079_55813

42. enoyl-[acyl-carrier-protein] reductase (NADH) (n-C18:1), EC 1.3.1.9
   H+ + NADH + trans-3-cis-11-vacceoyl-[acyl-carrier protein] <-> NAD + Octadecenoyl-ACP  (cytosol)
   Genes: NODE_1_length_149582_cov_16.118143_54638_53721

43. b-ketoacyl synthetase (Iso-C14:0), EC 2.3.1.179, 2.3.1.41
   12 H+ + 8 NADPH + 4 Malonyl-acyl-carrierprotein- + Iso-C6:0 ACP -> 4 CO2 + 4 H2O + 8 NADP + 4 ACP + Iso-C14:0 ACP  (cytosol)
   Genes: NODE_1_length_149582_cov_16.118143_55852_57111

44. b-ketoacyl synthetase (Iso-C15:0), EC 2.3.1.179, 2.3.1.41
   12 H+ + 8 NADPH + 4 Malonyl-acyl-carrierprotein- + Iso-C7:0 ACP -> 4 CO2 + 4 H2O + 8 NADP + 4 ACP + iso-C15:0 ACP  (cytosol)
   Genes: NODE_1_length_149582_cov_16.118143_55852_57111

45. b-ketoacyl synthetase (C15:0), EC 2.3.1.179, 2.3.1.41
   15 H+ + 10 NADPH + 5 Malonyl-acyl-carrierprotein- + Fatty Acid (n-C5:0 ACP) -> 5 CO2 + 5 H2O + 10 NADP + 5 ACP + pentadecanoyl-ACP (n-C15:0ACP)  (cytosol)
   Genes: NODE_1_length_149582_cov_16.118143_55852_57111

46. b-ketoacyl synthetase (Iso-C16:0), EC 2.3.1.179, 2.3.1.41
   15 H+ + 10 NADPH + 5 Malonyl-acyl-carrierprotein- + Iso-C6:0 ACP -> 5 CO2 + 5 H2O + 10 NADP + 5 ACP + Iso-C16:0 ACP  (cytosol)
   Genes: NODE_1_length_149582_cov_16.118143_55852_57111

47. b-ketoacyl synthetase (C17:0), EC 2.3.1.179, 2.3.1.41
   18 H+ + 12 NADPH + 6 Malonyl-acyl-carrierprotein- + Fatty Acid (n-C5:0 ACP) -> 6 CO2 + 6 H2O + 12 NADP + 6 ACP + heptadecanoyl-ACP (n-C17:0ACP)  (cytosol)
   Genes: NODE_1_length_149582_cov_16.118143_55852_57111

48. MALONYL-ACPDECARBOX-RXN, EC 2.3.1.179, 2.3.1.41
   H+ + Malonyl-acyl-carrierprotein- -> CO2 + Acetyl-ACP  (cytosol)
   Genes: NODE_1_length_149582_cov_16.118143_55852_57111

49. Acyl-[acyl-carrier-protein]:malonyl-[acyl-carrier-protein] C-acyltransferase (decarboxylating), EC 2.3.1.179, 2.3.1.41
   H+ + Malonyl-acyl-carrierprotein- + Acetyl-ACP -> CO2 + Acetoacetyl-ACP + ACP  (cytosol)
   Genes: NODE_11_length_80567_cov_14.797304_58641_60164 or NODE_15_length_57909_cov_14.628095_39727_38618 or NODE_1_length_149582_cov_16.118143_55852_57111

Genes: NODE_11_length_80567_cov_14.797304_58641_60164, NODE_1_length_149582_cov_16.118143_54638_53721, NODE_1_length_149582_cov_16.118143_55079_55813, NODE_15_length_57909_cov_14.628095_39727_38618, NODE_1_length_149582_cov_16.118143_55852_57111